AGORA2 Streptococcus sanguinis SK1058: Nucleotide interconversion
Organism: Streptococcus sanguinis SK1058
58 reactions and 47 genes.

reaction | equation | compartment | EC | gene rule | PMID
2,3-Cyclic UMP 3-nucleotidohydrolase | 2,3-cyclic UMP(1-) + H2O → 3-UMP(2-) + H+ | cytosol | 3.1.4.16 | HMPREF9395_RS09820 or DQM63_RS10315 [WP_002914466.1] | -
2,3-Cyclic CMP 3-nucleotidohydrolase | 2,3-Cyclic CMP + H2O → 3-cmp + H+ | cytosol | 3.1.4.16 | HMPREF9395_RS09820 or DQM63_RS10315 [WP_002914466.1] | -
2,3-Cyclic AMP 3-nucleotidohydrolase | 2,3-Cyclic AMP + H2O → 3-AMP(2-) + H+ | cytosol | 3.1.4.16 | HMPREF9395_RS09820 or DQM63_RS10315 [WP_002914466.1] | -
2,3-Cyclic GMP 3-nucleotidohydrolase | 2,3-Cyclic GMP + H2O → 3-GMP + H+ | cytosol | 3.1.4.16 | HMPREF9395_RS09820 or DQM63_RS10315 [WP_002914466.1] | -
Adenylate Kinase | AMP + ATP ⇌ 2 ADP | cytosol | 2.7.4.3 | 888822.3.402_17.peg | -
adenylate kinase (dTTP) | AMP + dTTP ⇌ ADP + dTDP | cytosol | - | 888822.3.402_17.peg | -
Adentylate Kinase (GTP) | AMP + GTP ⇌ ADP + GDP | cytosol | 2.7.4.10, 2.7.4.4 | 888822.3.402_17.peg | -
Adenylate Cyclase | ATP → 3,5-cyclic AMP(1-) + Diphosphate | cytosol | 4.6.1.1 | (HMPREF9395_RS05595 or WP_032915574.1) or (HMPREF9395_RS05595 or WP_032915574.1) | -
ADPribose Diphosphatase | ADPribose + H2O → AMP + 2 H+ + alpha-D-Ribose 5-phosphate | cytosol | 3.6.1.13 | DQM63_RS07915 [WP_002913314.1] or HMPREF9395_RS07660 | -
Adenylosuccinate Synthase | L-aspartate + GTP + IMP → N6-(1,2-Dicarboxyethyl)-AMP + GDP + 2 H+ + phosphate | cytosol | 6.3.4.4 | 888822.3.2137.peg | -
3, 5-Bisphosphate Nucleotidase | H2O + adenosine 3,5-bismonophosphate(4-) → AMP + phosphate | cytosol | 3.1.3.7, 3.1.3.97 | - | -
CTP Synthase (NH3) | ATP + Ammonium + UTP → ADP + CTP + 2 H+ + phosphate | cytosol | 6.3.4.2 | HMPREF9395_RS01890 or (HMPREF9395_RS00995 or DQM63_RS01130 [WP_002902161.1]) | -
adenylate kinase (CTP) | AMP + CTP ⇌ ADP + CDP | cytosol | - | 888822.3.402_17.peg | -
Cytidylate Kinase (CMP) | ATP + CMP ⇌ ADP + CDP | cytosol | 2.7.4.14, 2.7.4.25 | WP_002897257.1 or HMPREF9395_RS07010 | -
Ribonucleoside-Diphosphate Reductase (CDP) | CDP + Reduced thioredoxin → dCDP + H2O + Oxidized thioredoxin | cytosol | 1.17.4.1 | HMPREF9395_RS03555 and (HMPREF9395_RS00450 or HMPREF9395_RS07815 or DQM63_RS08090 [WP_002913285.1] or HMPREF9395_RS07750) and HMPREF9395_RS03550 | -
adenylate kinase (dCTP) | AMP + dCTP ⇌ ADP + dCDP | cytosol | - | 888822.3.402_17.peg | -
Cytidylate Kinase (dCMP) | ATP + dCMP ⇌ ADP + dCDP | cytosol | 2.7.4.13, 2.7.4.14, 2.7.4.25 | WP_002897257.1 or HMPREF9395_RS07010 | -
ribonucleoside-triphosphate reductase (CTP) | CTP + Reduced thioredoxin → dCTP + H2O + Oxidized thioredoxin | cytosol | 1.17.4.2 | HMPREF9395_RS00580 | -
ATPcytidine 5-Phosphotransferase | ATP + Cytidine → ADP + CMP + H+ | cytosol | 2.7.1.213, 2.7.1.48 | HMPREF9395_RS04525 or udk [WP_032909529.1] | -
cytidine kinase (GTP) | Cytidine + GTP → CMP + GDP + H+ | cytosol | 2.7.1.213, 2.7.1.48 | HMPREF9395_RS04525 or udk [WP_032909529.1] | -
ITPcytidine 5-phosphotransferase | Cytidine + ITP(3-) → CMP + H+ + IDP(3-) | cytosol | 2.7.4.14 | HMPREF9395_RS07010 or WP_002897257.1 | -
UTPcytidine 5-phosphotransferase | Cytidine + UTP → CMP + H+ + UDP | cytosol | 2.7.1.48 | HMPREF9395_RS04525 or udk [WP_032909529.1] | -
Deoxyguanylate Kinase (dGMP:ATP) | ATP + dGMP ⇌ ADP + dGDP | cytosol | 2.7.4.12, 2.7.4.13, 2.7.4.8 | (HMPREF9395_RS11105 or WP_032909584.1) or (WP_032909584.1 or HMPREF9395_RS11105) | -
adenylate kinase (dGTP) | AMP + dGTP ⇌ ADP + dGDP | cytosol | - | 888822.3.402_17.peg | -
Deoxyuridine Kinase (ATP:Deoxyuridine) | ATP + Deoxyuridine → ADP + dUMP + H+ | cytosol | 2.7.1.145, 2.7.1.21 | HMPREF9395_RS05330 or DQM63_RS05600 [WP_002900383.1] | -
Thymidylate Synthase | dUMP + 5,10-Methylenetetrahydrofolate → 7,8-Dihydrofolate + dTMP | cytosol | 2.1.1.45 | 888822.3.1249_20.peg | -
DTMP Kinase | ATP + dTMP → ADP + dTDP | cytosol | 2.7.4.12, 2.7.4.13, 2.7.4.9 | HMPREF9395_RS07970 or WP_004190657.1 | -
ATP:dUMP Phosphotransferase | ATP + dUMP ⇌ ADP + dUDP | cytosol | 3.2.1.18 | (HMPREF9395_RS11105 or WP_032909584.1) or WP_004190657.1 | -
adenylate kinase (dUTP) | AMP + dUTP ⇌ ADP + dUDP | cytosol | - | 888822.3.402_17.peg | -
Deoxyuridine Phosphorylase | Deoxyuridine + phosphate ⇌ 2-Deoxy-D-ribose 1-phosphate + uracil | cytosol | 2.4.2.1, 2.4.2.2, 2.4.2.3, 2.4.2.4 | (HMPREF9395_RS05800 or HMPREF9395_RS05805) or (WP_004191442.1 or HMPREF9395_RS04825) or (WP_002900269.1 or deoD [WP_002900270.1]) | -
IMP Dehydrogenase | H2O + IMP + NAD+ → H+ + NADH + Xanthosine 5-phosphate | cytosol | 1.1.1.205 | 888822.3.1191_19.peg | -
GMP Synthase | ATP + L-glutamine + H2O + Xanthosine 5-phosphate → AMP + L-glutamate + GMP + 2 H+ + Diphosphate | cytosol | 6.3.5.2 | 888822.3.531_17.peg or 888822.3.652.peg | -
Guanylate Kinase (GMP:ATP) | ATP + GMP ⇌ ADP + GDP | cytosol | 2.7.4.8 | (WP_032909584.1 or HMPREF9395_RS11105) or (HMPREF9395_RS11105 or WP_032909584.1) | -
guanylate kinase (GMPdATP) | dATP + GMP ⇌ dADP + GDP | cytosol | 2.7.4.8 | WP_032909584.1 or HMPREF9395_RS11105 | -
adenylate kinase (dATP) | AMP + dATP ⇌ ADP + dADP | cytosol | - | 888822.3.402_17.peg | -
ATP:AMP Phosphotransferase Ec:2.7.4.11 | ATP + dAMP(2-) ⇌ ADP + dADP | cytosol | 2.7.4.11 | DQM63_RS10805 [WP_002899670.1] or HMPREF9395_RS09230 | -
5-Nucleotidase (GMP) | GMP + H2O → Guanosine + phosphate | cytosol | 3.1.3.5 | HMPREF9395_RS05725 | -
Guanosine Aminohydrolase | Guanosine + H2O + H+ ⇌ Ammonium + xanthosine | cytosol | 3.5.4.15 | HMPREF9395_RS06650 or WP_002924251.1 | -
Purine-Nucleoside Phosphorylase (Xanthosine) | phosphate + xanthosine ⇌ alpha-D-Ribose 1-phosphate + Xanthine | cytosol | 2.4.2.-, 2.4.2.1 | (HMPREF9395_RS05805 or HMPREF9395_RS05800) or (deoD [WP_002900270.1] or WP_002900269.1) | -
Purine-Nucleoside Phosphorylase (Adenosine) | Adenosine + phosphate ⇌ Adenine + alpha-D-Ribose 1-phosphate | cytosol | 2.4.2.1 | (HMPREF9395_RS05805 or HMPREF9395_RS05800) or (deoD [WP_002900270.1] or WP_002900269.1) | -
5-Nucleotidase (XMP) | H2O + Xanthosine 5-phosphate → phosphate + xanthosine | cytosol | 3.1.3.5 | HMPREF9395_RS05725 | -
Inosine hydrolase | H2O + Inosine → Hypoxanthine + D-ribose | cytosol | 3.2.2.8 | mutM [WP_002913323.1] | -
ATP:nucleoside-phosphate phosphotransferase | ATP + Nucleoside phosphate ⇌ ADP + Nucleoside diphosphate | cytosol | - | HMPREF9395_RS11105 or WP_032909584.1 | -
5-Nucleotidase (dAMP) | dAMP(2-) + H2O → 2-deoxyadenosine + phosphate | cytosol | 3.1.3.5, 3.1.3.89 | HMPREF9395_RS05725 | -
5-Nucleotidase (AMP) | AMP + H2O → Adenosine + phosphate | cytosol | 3.1.3.5 | HMPREF9395_RS05725 | -
Adenosine Kinase | Adenosine + ATP → ADP + AMP + H+ | cytosol | 2.7.1.20, 2.7.1.74 | WP_004190759.1 or HMPREF9395_RS07515 | -
5-Nucleotidase (dGMP) | dGMP + H2O → Deoxyguanosine + phosphate | cytosol | 3.1.3.5, 3.1.3.89 | HMPREF9395_RS05725 | -
Ribonucleoside-Diphosphate Reductase (ADP) | ADP + Reduced thioredoxin → dADP + H2O + Oxidized thioredoxin | cytosol | 1.17.4.1 | (HMPREF9395_RS07750 or DQM63_RS08090 [WP_002913285.1] or HMPREF9395_RS00450 or HMPREF9395_RS07815) and HMPREF9395_RS03555 and HMPREF9395_RS03550 | -
Ribonucleoside-Diphosphate Reductase (GDP) | GDP + Reduced thioredoxin → dGDP + H2O + Oxidized thioredoxin | cytosol | 1.17.4.1 | (HMPREF9395_RS07750 or DQM63_RS08090 [WP_002913285.1] or HMPREF9395_RS07815 or HMPREF9395_RS00450) and HMPREF9395_RS03555 and HMPREF9395_RS03550 | -
Ribonucleoside-Diphosphate Reductase (UDP) | Reduced thioredoxin + UDP → dUDP + H2O + Oxidized thioredoxin | cytosol | 1.17.4.1 | HMPREF9395_RS03550 and (HMPREF9395_RS07750 or HMPREF9395_RS00450 or HMPREF9395_RS07815 or DQM63_RS08090 [WP_002913285.1]) and HMPREF9395_RS03555 | -
ribonucleoside-triphosphate reductase (ATP) | ATP + Reduced thioredoxin → dATP + H2O + Oxidized thioredoxin | cytosol | 1.17.4.2 | HMPREF9395_RS00580 | -
ribonucleoside-triphosphate reductase (GTP) | GTP + Reduced thioredoxin → dGTP + H2O + Oxidized thioredoxin | cytosol | 1.17.4.2 | HMPREF9395_RS00580 | -
Nucleoside triphosphate tripolyhydrolase | dGTP + H2O → Deoxyguanosine + triphosphate(5-) | cytosol | 3.1.5.1 | HMPREF9395_RS04060 | -
adenylate kinase (Inorganic triphosphate) | AMP + triphosphate(5-) ⇌ ADP + Diphosphate | cytosol | 2.7.4.3 | HMPREF9395_RS09230 or DQM63_RS10805 [WP_002899670.1] | -
ribonucleoside-triphosphate reductase (UTP) | Reduced thioredoxin + UTP → dUTP + H2O + Oxidized thioredoxin | cytosol | 1.17.4.2 | HMPREF9395_RS00580 | -
Thymidine Kinase (ATP:Thymidine) | ATP + Thymidine → ADP + dTMP + H+ | cytosol | 2.7.1.145, 2.7.1.21 | DQM63_RS05600 [WP_002900383.1] or HMPREF9395_RS05330 | -
UMP Kinase | ATP + UMP ⇌ ADP + UDP | cytosol | 2.7.4.14, 2.7.4.22, 2.7.4.4 | (DQM63_RS10805 [WP_002899670.1] or HMPREF9395_RS09230) or (WP_032909584.1 or HMPREF9395_RS11105) | -
Uridine triphosphate:AMP phosphotransferase | AMP + UTP ⇌ ADP + UDP | cytosol | 2.7.4.10 | 888822.3.402_17.peg | -